One subsystem of SRR9220658.asm1 (Gibbons-Lab/2021_microbiome_course_data), a genome-scale metabolic model of an organism or community that the file does not name: 141 reactions and 17 genes.
The model file names no subsystems; reactions are grouped by the subsystem or pathway that their identifiers have in BiGG, VMH, KEGG or MetaCyc, so a group may be only a fragment of its pathway.

1. 3R 3 Hydroxypentanoyl CoA reductase
   3-Hydroxypentoyl-CoA + Nicotinamide adenine dinucleotide phosphate => 3 Oxopentanoyl CoA + H+ + Nicotinamide adenine dinucleotide phosphate - reduced  (cytosol)
   Genes: k141_184_5

2. 3 Oxopentanoyl CoA thiolase
   3 Oxopentanoyl CoA + Coenzyme A => Acetyl-CoA + Propanoyl-CoA  (cytosol)
   Genes: k141_184_6

3. Fatty acid synthase  n C80   lumped reaction, EC 2.3.1.85
   Acetyl-CoA + 8 H+ + 3 Malonyl CoA + 6 Nicotinamide adenine dinucleotide phosphate - reduced => 3 CO2 + 4 Coenzyme A + 2 H2O + 6 Nicotinamide adenine dinucleotide phosphate + Octanoate (n-C8:0)  (cytosol)
   Genes: k141_146_74 and k141_93_367
   MetaNetX MNXR99416

4. Fatty acid synthase  n C100, EC 2.3.1.85
   3 H+ + Malonyl CoA + 2 Nicotinamide adenine dinucleotide phosphate - reduced + Octanoate (n-C8:0) => CO2 + Coenzyme A + Decanoate (n-C10:0) + H2O + 2 Nicotinamide adenine dinucleotide phosphate  (cytosol)
   Genes: k141_146_74 and k141_93_367
   MetaNetX MNXR99382

5. Fatty acid synthase  n C120, EC 2.3.1.85
   Decanoate (n-C10:0) + 3 H+ + Malonyl CoA + 2 Nicotinamide adenine dinucleotide phosphate - reduced => CO2 + Coenzyme A + Dodecanoate (n-C12:0) + H2O + 2 Nicotinamide adenine dinucleotide phosphate  (cytosol)
   Genes: k141_146_74 and k141_93_367
   MetaNetX MNXR99386

6. Fatty acid synthase  n C140, EC 2.3.1.85
   Dodecanoate (n-C12:0) + 3 H+ + Malonyl CoA + 2 Nicotinamide adenine dinucleotide phosphate - reduced => CO2 + Coenzyme A + H2O + 2 Nicotinamide adenine dinucleotide phosphate + Tetradecanoate (n-C14:0)  (cytosol)
   Genes: k141_147_5 or (k141_146_74 and k141_93_367)
   MetaNetX MNXR99390

7. Fatty acid oxidation (tetradecanoate)
   ATP + 7 Coenzyme A + 6 Flavin adenine dinucleotide oxidized + 6 H2O + 6 Nicotinamide adenine dinucleotide + Tetradecanoate (n-C14:0) => 7 Acetyl-CoA + AMP + 6 Flavin adenine dinucleotide reduced + 6 H+ + 6 Nicotinamide adenine dinucleotide - reduced + Diphosphate  (cytosol)
   Genes: k141_146_135 and k141_169_16
   MetaNetX MNXR99245

8. Fatty acid synthase  n C160, EC 2.3.1.85
   3 H+ + Malonyl CoA + 2 Nicotinamide adenine dinucleotide phosphate - reduced + Tetradecanoate (n-C14:0) => CO2 + Coenzyme A + H2O + Hexadecanoate (n-C16:0) + 2 Nicotinamide adenine dinucleotide phosphate  (cytosol)
   Genes: k141_146_74 and k141_93_367
   MetaNetX MNXR99396

9. Fatty acid oxidation (n-C16:0)
   ATP + 8 Coenzyme A + 7 Flavin adenine dinucleotide oxidized + 7 H2O + Hexadecanoate (n-C16:0) + 7 Nicotinamide adenine dinucleotide => 8 Acetyl-CoA + AMP + 7 Flavin adenine dinucleotide reduced + 7 H+ + 7 Nicotinamide adenine dinucleotide - reduced + Diphosphate  (cytosol)
   Genes: k141_146_135 and k141_169_16
   MetaNetX MNXR99257

10. Fatty acid synthase  n C180, EC 2.3.1.85
   3 H+ + Hexadecanoate (n-C16:0) + Malonyl CoA + 2 Nicotinamide adenine dinucleotide phosphate - reduced => CO2 + Coenzyme A + H2O + 2 Nicotinamide adenine dinucleotide phosphate + Octadecanoate (n-C18:0)  (cytosol)
   Genes: k141_146_74 and k141_93_367
   MetaNetX MNXR99402

11. Fatty acid oxidation (octadecanoate)
   ATP + 9 Coenzyme A + 8 Flavin adenine dinucleotide oxidized + 8 H2O + 8 Nicotinamide adenine dinucleotide + Octadecanoate (n-C18:0) => 9 Acetyl-CoA + AMP + 8 Flavin adenine dinucleotide reduced + 8 H+ + 8 Nicotinamide adenine dinucleotide - reduced + Diphosphate  (cytosol)
   Genes: k141_146_135 and k141_169_16
   MetaNetX MNXR99259

12. Fatty acid synthase  n C181
   4 H+ + Hexadecanoate (n-C16:0) + Malonyl CoA + 3 Nicotinamide adenine dinucleotide phosphate - reduced + O2 => CO2 + Coenzyme A + 3 H2O + 3 Nicotinamide adenine dinucleotide phosphate + Octadecenoate (n-C18:1)  (cytosol)
   Genes: k141_146_74 and k141_93_367
   MetaNetX MNXR99406

13. FAO10
   ATP + 9 Coenzyme A + 7 Flavin adenine dinucleotide oxidized + 8 H2O + 8 Nicotinamide adenine dinucleotide + Octadecenoate (n-C18:1) => 9 Acetyl-CoA + AMP + 7 Flavin adenine dinucleotide reduced + 8 H+ + 8 Nicotinamide adenine dinucleotide - reduced + Diphosphate  (cytosol)
   Genes: k141_146_135 and k141_169_16
   MetaNetX MNXR99246

14. Fatty acid synthase  n C161
   4 H+ + Malonyl CoA + 3 Nicotinamide adenine dinucleotide phosphate - reduced + O2 + Tetradecanoate (n-C14:0) => CO2 + Coenzyme A + 3 H2O + Hexadecenoate (n-C16:1) + 3 Nicotinamide adenine dinucleotide phosphate  (cytosol)
   Genes: k141_146_74 and k141_93_367
   MetaNetX MNXR99400

15. FAO11
   ATP + 8 Coenzyme A + 6 Flavin adenine dinucleotide oxidized + 7 H2O + Hexadecenoate (n-C16:1) + 7 Nicotinamide adenine dinucleotide => 8 Acetyl-CoA + AMP + 6 Flavin adenine dinucleotide reduced + 7 H+ + 7 Nicotinamide adenine dinucleotide - reduced + Diphosphate  (cytosol)
   Genes: k141_146_135 and k141_169_16
   MetaNetX MNXR99247

16. Long-Chain-Fatty-Acid Coenzyme A Ligase
   ATP + Coenzyme A + Dodecanoate (n-C12:0) => AMP + Dodecanoyl-CoA (n-C12:0CoA) + Diphosphate  (cytosol)
   Genes: k141_118_127 or k141_146_116 or k141_93_193 or k141_93_370

17. Acyl CoA dehydrogenase  acyl CoA dehydrogenase  oleicyl CoA   C181d9
   Flavin adenine dinucleotide oxidized + Octadecenoyl-CoA (n-C18:1CoA) <=> Flavin adenine dinucleotide reduced + Trans cis octadeca 2 9 dienoyl CoA  (cytosol)
   Genes: k141_190_131

18. 3 hydroxyacyl CoA dehydratase  3 hydroxy  9Z  octadecenyl CoA
   S 3 hydroxy 9Z octadecenyl CoA <=> H2O + Trans cis octadeca 2 9 dienoyl CoA  (cytosol)
   Genes: k141_168_203 or k141_184_5

19. 3 hydroxyacyl CoA dehydratase  3 hydroxy  11Z  octadecenyl CoA
   3 hydroxy 11Z octadecenyl CoA <=> H2O + Trans cis octadeca 2 11 dienoyl CoA  (cytosol)
   Genes: k141_168_203 or k141_184_5

20. Acyl CoA dehydrogenase  vaccenyl CoA
   Flavin adenine dinucleotide oxidized + Vaccenyl coenzyme A <=> Flavin adenine dinucleotide reduced + Trans cis octadeca 2 11 dienoyl CoA  (cytosol)
   Genes: k141_190_131

21. 3 hydroxyacyl CoA dehydratase  3 hydroxy  9Z  hexadecenyl CoA
   S 3 hydroxy 9Z hexadecenyl CoA <=> H2O + (E)-hexadec-2-enoyl-CoA  (cytosol)
   Genes: k141_168_203 or k141_184_5

22. Acyl CoA dehydrogenase  cis hexadec 9 enoyl CoA
   Flavin adenine dinucleotide oxidized + Hexadecenoyl-CoA (n-C16:1CoA) <=> Flavin adenine dinucleotide reduced + (E)-hexadec-2-enoyl-CoA  (cytosol)
   Genes: k141_190_131

23. 3 hydroxyacyl CoA dehydratase  3 hydroxy  7Z  tetradecenyl CoA
   S 3 hydroxy 7Z tetradecenyl CoA <=> H2O + Trans cis tetradeca 2 7 dienoyl CoA  (cytosol)
   Genes: k141_168_203 or k141_184_5

24. Acyl CoA dehydrogenase  cis tetradec 7 enoyl CoA
   Flavin adenine dinucleotide oxidized + Tetradecenoyl-CoA (n-C14:1CoA) <=> Flavin adenine dinucleotide reduced + Trans cis tetradeca 2 7 dienoyl CoA  (cytosol)
   Genes: k141_190_131

25. 3 hydroxyacyl CoA dehydratase  3 hydroxy  5Z  dodedecenyl CoA
   S 3 hydroxy 5Z dodedecenyl CoA <=> Trans cis dodedeca 2 5 dienoyl CoA + H2O  (cytosol)
   Genes: k141_168_203 or k141_184_5

26. Acyl CoA dehydrogenase  cis dodedec 5 enoyl CoA  C121d5
   Cis dodedec 5 enoyl CoA + Flavin adenine dinucleotide oxidized + H+ <=> Trans cis dodedeca 2 5 dienoyl CoA + Flavin adenine dinucleotide reduced  (cytosol)
   Genes: k141_190_131

27. 3 hydroxyacyl CoA dehydratase  3 hydroxy  7Z  hexadecenyl CoA
   S 3 hydroxy 7Z hexadecenyl CoA <=> H2O + Trans cis hexadeca 2 7 dienoyl CoA  (cytosol)
   Genes: k141_168_203 or k141_184_5

28. Acyl CoA dehydrogenase  cis hexadec 7 enoyl CoA
   Flavin adenine dinucleotide oxidized + Cis hexadec 7 enoyl CoA <=> Flavin adenine dinucleotide reduced + Trans cis hexadeca 2 7 dienoyl CoA  (cytosol)
   Genes: k141_190_131

29. 3 hydroxyacyl CoA dehydratase  3 hydroxy  5Z  tetradecenyl CoA
   3-hydroxy-(5Z)-dodecenoyl-CoA <=> H2O + Trans cis tetradeca 2 5 dienoyl CoA  (cytosol)
   Genes: k141_168_203 or k141_184_5

30. Acyl CoA dehydrogenase  cis tetradec 5 enoyl CoA
   Flavin adenine dinucleotide oxidized + Cis tetradec 5 enoyl CoATetradecenoyl CoA n C141d5CoA <=> Flavin adenine dinucleotide reduced + Trans cis tetradeca 2 5 dienoyl CoA  (cytosol)
   Genes: k141_190_131

31. 3 hydroxyacyl CoA dehydratase  3 hydroxy  6Z  octadecenyl CoA
   S 3 hydroxy 6Z octadecenyl CoA <=> H2O + Trans cis octadeca 2 6 dienoyl CoA  (cytosol)
   Genes: k141_168_203 or k141_184_5

32. Acyl CoA dehydrogenase  petroselenyl CoA
   Flavin adenine dinucleotide oxidized + Petroselenic coenzyme A + 2 H+ <=> Flavin adenine dinucleotide reduced + Trans cis octadeca 2 6 dienoyl CoA  (cytosol)
   Genes: k141_190_131

33. 3 hydroxyacyl CoA dehydratase  3 hydroxy  4Z  hexadecenyl CoA
   S 3 hydroxy 4Z hexadecenyl CoA <=> H2O + Trans cis hexadeca 2 4 dienoyl CoA  (cytosol)
   Genes: k141_168_203 or k141_184_5

34. Acyl CoA dehydrogenase  cis hexadec 4 enoyl CoA
   Flavin adenine dinucleotide oxidized + Cis hexadec 4 enoyl CoA + H+ <=> Flavin adenine dinucleotide reduced + Trans cis hexadeca 2 4 dienoyl CoA  (cytosol)
   Genes: k141_190_131

35. 3 hydroxyacyl CoA dehydratase  3 hydroxy  9Z 12Z  octadec dienyl CoA
   S 3 hydroxy 9Z 12Z octadecedienyl CoA <=> H2O + Trans cis cis octadeca 2 9 12 trienoyl CoA  (cytosol)
   Genes: k141_168_203 or k141_184_5

36. Acyl CoA dehydrogenase  linoleic coenzyme A
   Flavin adenine dinucleotide oxidized + Linoleic coenzyme A <=> Flavin adenine dinucleotide reduced + Trans cis cis octadeca 2 9 12 trienoyl CoA + 2 H+  (cytosol)
   Genes: k141_190_131

37. 3 hydroxyacyl CoA dehydratase  3 hydroxy  7Z 10Z  hexadec dienyl CoA
   3-hydroxy-(7Z,10Z)-hexadecadienoyl-CoA <=> H2O + Trans cis cis hexadeca 2 7 10 trienoyl CoA  (cytosol)
   Genes: k141_168_203 or k141_184_5

38. Acyl CoA dehydrogenase  cis cis hexadec 7 10 dienoyl CoA
   Flavin adenine dinucleotide oxidized + Cis cis hexadec 7 10 dienoyl CoA <=> Flavin adenine dinucleotide reduced + Trans cis cis hexadeca 2 7 10 trienoyl CoA  (cytosol)
   Genes: k141_190_131

39. 3 hydroxyacyl CoA dehydratase  3 hydroxy  5Z 8Z  tetradec dienyl CoA
   S 3 hydroxy 5Z 8Z tetradecedienyl CoA <=> H2O + Trans cis cis tetradec 2 5 8 trienoyl CoA  (cytosol)
   Genes: k141_168_203 or k141_184_5

40. Acyl CoA dehydrogenase  cis cis tetradec 5 8 dienoyl CoA
   Flavin adenine dinucleotide oxidized + Cis cis tetradec 5 8 dienoyl CoA <=> Flavin adenine dinucleotide reduced + Trans cis cis tetradec 2 5 8 trienoyl CoA  (cytosol)
   Genes: k141_190_131

41. 3 hydroxyacyl CoA dehydratase  3 hydroxy  6Z  dodedecenyl CoA
   S 3 hydroxy 6Z dodedecenyl CoA <=> Trans cis dodedec 2 6 dienoyl CoA + H2O  (cytosol)
   Genes: k141_168_203 or k141_184_5

42. 3 hydroxyacyl CoA dehydratase  3 hydroxy  4Z  decenyl CoA
   3 Hydroxy 4Z decenoyl CoA <=> 2 trans 4 cis decadienoyl CoA + H2O  (cytosol)
   Genes: k141_168_203 or k141_184_5

43. 2 4 dienoyl CoA reductase
   2 trans 4 cis decadienoyl CoA + H+ + Nicotinamide adenine dinucleotide phosphate - reduced => Trans-Dec-2-enoyl-CoA + Nicotinamide adenine dinucleotide phosphate  (cytosol)
   Genes: k141_123_70

44. Acyl CoA dehydrogenase  4 cis decenoyl CoA
   4 cis decenoyl CoA + Flavin adenine dinucleotide oxidized + 2 H+ <=> 2 trans 4 cis decadienoyl CoA + Flavin adenine dinucleotide reduced  (cytosol)
   Genes: k141_190_131

45. Fatty acid  CoA ligase  tetradecenoate, EC 6.2.1.3
   ATP + Coenzyme A + Tetradecenoate (n-C14:1) => AMP + Diphosphate + Tetradecenoyl-CoA (n-C14:1CoA)  (cytosol)
   Genes: k141_118_127 or k141_146_116 or k141_93_193 or k141_93_370
   MetaNetX MNXR99148

46. Fatty acid CoA ligase  octadecenoate transport via vectoral Co A coupling
   ATP [cytosol] + Coenzyme A [cytosol] + H+ [periplasm] + Vaccenic acid [periplasm] => AMP [cytosol] + H+ [cytosol] + Diphosphate [cytosol] + Vaccenyl coenzyme A [cytosol]
   Genes: k141_93_193 or k141_93_91

47. Palmitoyl Coenzyme A Hydrolase
   H2O + Vaccenyl coenzyme A => Coenzyme A + H+ + Vaccenic acid  (cytosol)
   Genes: k141_203_41

48. Fatty acid CoA ligase  petroselenic acid transport via vectoral Co A coupling
   ATP [cytosol] + Coenzyme A [cytosol] + H+ [periplasm] + Petroselaidic acid [periplasm] => AMP [cytosol] + H+ [cytosol] + Diphosphate [cytosol] + Petroselenic coenzyme A [cytosol]
   Genes: k141_93_193 or k141_93_91

49. Fatty acid CoA ligase  linoleic acid transport via vectoral Co A coupling
   ATP [cytosol] + Coenzyme A [cytosol] + H+ [periplasm] + Linoleic acid (all cis C18:2) n-6 [periplasm] => AMP [cytosol] + H+ [cytosol] + Linoleic coenzyme A [cytosol] + Diphosphate [cytosol]
   Genes: k141_93_193 or k141_93_91

50. Linoleoyl-CoA hydrolase (18:2(9Z,12Z)), EC 3.1.2.2
   H2O + Linoleic coenzyme A => Coenzyme A + H+ + Linoleic acid (all cis C18:2) n-6  (cytosol)
   Genes: k141_203_41
   Rhea 40143, 40144; KEGG R08177; MetaNetX MNXR99136

51. Fatty acid  CoA ligase  hexanoate
   ATP + Coenzyme A + Hexanoate (n-C6:0) => AMP + Hexanoyl-CoA (n-C6:0CoA) + Diphosphate  (cytosol)
   Genes: k141_93_193

52. Fatty acid  CoA ligase  heptanoate transport via vectoral Co A coupling
   ATP [cytosol] + Coenzyme A [cytosol] + H+ [periplasm] + Heptanoate [periplasm] => AMP [cytosol] + H+ [cytosol] + Heptanoyl-COA [cytosol] + Diphosphate [cytosol]
   Genes: k141_93_193 or k141_93_91

53. Acyl CoA dehydrogenase  heptanoyl CoA
   Flavin adenine dinucleotide oxidized + Heptanoyl-COA + 2 H+ <=> Flavin adenine dinucleotide reduced + Hep 2 enoyl CoA  (cytosol)
   Genes: k141_190_131

54. 3 hydroxyacyl CoA dehydratase  3 hydroxyheptanoyl CoA
   H2O + Hep 2 enoyl CoA <=> 3 Hydroxyheptanoyl CoA  (cytosol)
   Genes: k141_168_203 or k141_184_5

55. 3 hydroxyacyl CoA dehydrogenase   3 oxoheptaryl CoA
   3 Hydroxyheptanoyl CoA + Nicotinamide adenine dinucleotide => 3 oxoheptanoyl CoA + H+ + Nicotinamide adenine dinucleotide - reduced  (cytosol)
   Genes: k141_184_5

56. Acetyl CoA C acyltransferase  3 oxoheptaryl CoA
   3 oxoheptanoyl CoA + Coenzyme A => Acetyl-CoA + Pentanoyl-CoA  (cytosol)
   Genes: k141_184_6 or k141_96_27

57. Fatty acid CoA thioesterase  pentanoate
   H2O + Pentanoyl-CoA => Coenzyme A + H+ + Pentanoate  (cytosol)
   Genes: k141_203_41

58. Fatty acid  CoA ligase  pentanoate
   ATP + Coenzyme A + Pentanoate => AMP + Diphosphate + Pentanoyl-CoA  (cytosol)
   Genes: k141_93_193

59. Fatty acid CoA thioesterase  heptanoate
   H2O + Heptanoyl-COA => Coenzyme A + H+ + Heptanoate  (cytosol)
   Genes: k141_203_41

60. Acyl-CoA synthetase (7:0)
   ATP + Coenzyme A + Heptanoate => AMP + Heptanoyl-COA + Diphosphate  (cytosol)
   Genes: k141_93_193

61. Fatty acid  CoA ligase  nonanoic acid transport via vectoral Co A coupling
   ATP [cytosol] + Coenzyme A [cytosol] + H+ [periplasm] + Nonanoate [periplasm] => AMP [cytosol] + H+ [cytosol] + Nonanoyl CoA [cytosol] + Diphosphate [cytosol]
   Genes: k141_93_193 or k141_93_91

62. Acyl CoA dehydrogenase  nonanoyl CoA
   Flavin adenine dinucleotide oxidized + Nonanoyl CoA <=> Flavin adenine dinucleotide reduced + Nona 2 enoyl CoA + 2 H+  (cytosol)
   Genes: k141_190_131

63. 3 hydroxyacyl CoA dehydratase  3 hydroxynonanoyl CoA
   H2O + Nona 2 enoyl CoA <=> 3 Hydroxynonanoyl CoA  (cytosol)
   Genes: k141_168_203 or k141_184_5

64. 3 hydroxyacyl CoA dehydrogenase  3 oxononaryl CoA
   3 Hydroxynonanoyl CoA + Nicotinamide adenine dinucleotide => 3 Oxononanoyl CoA + H+ + Nicotinamide adenine dinucleotide - reduced  (cytosol)
   Genes: k141_184_5

65. Acetyl CoA C acyltransferase  3 oxononaryl CoA
   3 Oxononanoyl CoA + Coenzyme A => Acetyl-CoA + Heptanoyl-COA  (cytosol)
   Genes: k141_184_6 or k141_96_27

66. Fatty acid CoA thioesterase  nonanoate
   H2O + Nonanoyl CoA => Coenzyme A + H+ + Nonanoate  (cytosol)
   Genes: k141_203_41

67. Fatty acid  CoA ligase  nonanoic acid
   ATP + Coenzyme A + Nonanoate => AMP + Nonanoyl CoA + Diphosphate  (cytosol)
   Genes: k141_93_193

68. Fatty acid  CoA ligase  Phenyl decanoate transport via vectoral Co A coupling
   ATP [cytosol] + Coenzyme A [cytosol] + H+ [periplasm] + 10 Phenyldecanoic acid [periplasm] => AMP [cytosol] + H+ [cytosol] + Phenyl Decanoyl CoA Phe C100CoA [cytosol] + Diphosphate [cytosol]
   Genes: k141_93_193 or k141_93_91

69. Acyl CoA dehydrogenase  Phenyldecanoyl CoA
   Flavin adenine dinucleotide oxidized + Phenyl Decanoyl CoA Phe C100CoA + 2 H+ <=> Flavin adenine dinucleotide reduced + Phenyl deca 2 enoyl CoA  (cytosol)
   Genes: k141_190_131

70. 3 hydroxyacyl CoA dehydratase  3 hydroxyphenyldecanoyl CoA
   H2O + Phenyl deca 2 enoyl CoA <=> 3 Hydroxyphenyldecanoyl CoA  (cytosol)
   Genes: k141_168_203 or k141_184_5

71. 3 hydroxyacyl CoA dehydrogenase  3 oxophenydecanoyl CoA
   3 Hydroxyphenyldecanoyl CoA + Nicotinamide adenine dinucleotide => 3 Oxophenyldecanoyl CoA + H+ + Nicotinamide adenine dinucleotide - reduced  (cytosol)
   Genes: k141_184_5

72. Acetyl CoA C acyltransferase  3 oxophenyldecanoyl CoA
   3 Oxophenyldecanoyl CoA + Coenzyme A => Acetyl-CoA + Phenyl Octanoyl CoA Phe C80CoA  (cytosol)
   Genes: k141_184_6

73. Acyl CoA dehydrogenase  Phenyloctanoyl CoA
   Flavin adenine dinucleotide oxidized + Phenyl Octanoyl CoA Phe C80CoA + 2 H+ <=> Flavin adenine dinucleotide reduced + Phenyl octa 2 enoyl CoA  (cytosol)
   Genes: k141_190_131

74. 3 hydroxyacyl CoA dehydratase  3 hydroxyphenyloctanoyl CoA
   H2O + Phenyl octa 2 enoyl CoA <=> 3 Hydroxyphenyloctanoyl CoA  (cytosol)
   Genes: k141_168_203 or k141_184_5

75. 3 hydroxyacyl CoA dehydrogenase  3 oxophenyoctanoyl CoA
   3 Hydroxyphenyloctanoyl CoA + Nicotinamide adenine dinucleotide => 3 Oxophenyloctanoyl CoA + H+ + Nicotinamide adenine dinucleotide - reduced  (cytosol)
   Genes: k141_184_5

76. Acetyl CoA C acyltransferase  3 oxophenyloctanoyl CoA
   3 Oxophenyloctanoyl CoA + Coenzyme A => Acetyl-CoA + Phenyl Hexanoyl CoA Phe C160CoA  (cytosol)
   Genes: k141_184_6

77. Acyl CoA dehydrogenase  Phenylhexanoyl CoA
   Flavin adenine dinucleotide oxidized + Phenyl Hexanoyl CoA Phe C160CoA + 2 H+ <=> Flavin adenine dinucleotide reduced + Phenyl hexa 2 enoyl CoA  (cytosol)
   Genes: k141_190_131

78. 3 hydroxyacyl CoA dehydratase  3 hydroxyphenylhexanoyl CoA
   H2O + Phenyl hexa 2 enoyl CoA <=> 3 Hydroxyphenylhexanoyl CoA  (cytosol)
   Genes: k141_168_203 or k141_184_5

79. 3 hydroxyacyl CoA dehydrogenase  3 oxophenyhexanoyl CoA
   3 Hydroxyphenylhexanoyl CoA + Nicotinamide adenine dinucleotide => 3 Oxophenylhexanoyl CoA + H+ + Nicotinamide adenine dinucleotide - reduced  (cytosol)
   Genes: k141_184_5

80. Acetyl CoA C acyltransferase  3 oxophenylhexanoyl CoA
   3 Oxophenylhexanoyl CoA + Coenzyme A => Acetyl-CoA + 4 Phenyl butyryl CoA Phe C4CoA  (cytosol)
   Genes: k141_184_6

81. Acyl CoA dehydrogenase  Phenylbutyryl CoA
   Flavin adenine dinucleotide oxidized + 4 Phenyl butyryl CoA Phe C4CoA + 2 H+ <=> Flavin adenine dinucleotide reduced + 4 Phenyl but 2 enoyl CoA  (cytosol)
   Genes: k141_190_131

82. 3 hydroxyacyl CoA dehydratase  3 hydroxyphenylbutyryl CoA
   H2O + 4 Phenyl but 2 enoyl CoA <=> 3 Hydroxyphenylbutanoyl CoA  (cytosol)
   Genes: k141_168_203 or k141_184_5

83. 3 hydroxyacyl CoA dehydrogenase  3 oxophenybutyryl CoA
   3 Hydroxyphenylbutanoyl CoA + Nicotinamide adenine dinucleotide => 3 Oxophenylbutanoyl CoA + H+ + Nicotinamide adenine dinucleotide - reduced  (cytosol)
   Genes: k141_184_5

84. Acetyl CoA C acyltransferase  3 oxophenylbutyryl CoA
   3 Oxophenylbutanoyl CoA + Coenzyme A => Acetyl-CoA + Phenylacetyl-CoA  (cytosol)
   Genes: k141_184_6

85. Fatty acid  CoA ligase  Phenyl pentanoate transport via vectoral Co A coupling
   ATP [cytosol] + Coenzyme A [cytosol] + H+ [periplasm] + 5 phenylvaleric acid [periplasm] => AMP [cytosol] + H+ [cytosol] + Diphosphate [cytosol] + Phenyl Pentanoyl CoA Phe C50CoA [cytosol]
   Genes: k141_93_193 or k141_93_91

86. Acyl CoA dehydrogenase  Phenylpentanoyl CoA
   Flavin adenine dinucleotide oxidized + Phenyl Pentanoyl CoA Phe C50CoA + 2 H+ <=> Flavin adenine dinucleotide reduced + Phenyl pent 2 enoyl CoA  (cytosol)
   Genes: k141_190_131

87. 3 hydroxyacyl CoA dehydratase  3 hydroxyphenylpentanoyl CoA
   H2O + Phenyl pent 2 enoyl CoA <=> 3 Hydroxyphenylpentanoyl CoA  (cytosol)
   Genes: k141_168_203 or k141_184_5

88. 3 hydroxyacyl CoA dehydrogenase  3 oxophenypentanoyl CoA
   3 Hydroxyphenylpentanoyl CoA + Nicotinamide adenine dinucleotide => 3 Oxophenylpentanoyl CoA + H+ + Nicotinamide adenine dinucleotide - reduced  (cytosol)
   Genes: k141_184_5

89. Acetyl CoA C acyltransferase  3 oxophenylpentaoyl CoA
   3 Oxophenylpentanoyl CoA + Coenzyme A => Acetyl-CoA + 3 Phenyl propionyl CoA Phe C30 CoA  (cytosol)
   Genes: k141_184_6

90. Acyl CoA dehydrogenase  Phenylpropionyl CoA
   Flavin adenine dinucleotide oxidized + 3 Phenyl propionyl CoA Phe C30 CoA + 2 H+ <=> Cinnamoyl CoA + Flavin adenine dinucleotide reduced  (cytosol)
   Genes: k141_190_131

91. Cinnamoyl CoA Hydrolase
   Cinnamoyl CoA + H2O => Trans-Cinnamate + Coenzyme A + H+  (cytosol)

92. Fatty acid  CoA ligase  Phenyl hexanoate transport via vectoral Co A coupling
   ATP [cytosol] + Coenzyme A [cytosol] + H+ [periplasm] + 6 Phenylhexanoic acid [periplasm] => AMP [cytosol] + H+ [cytosol] + Phenyl Hexanoyl CoA Phe C160CoA [cytosol] + Diphosphate [cytosol]
   Genes: k141_93_193 or k141_93_91

93. Fatty acid  CoA ligase  Phenyl heptanoate transport via vectoral Co A coupling
   ATP [cytosol] + Coenzyme A [cytosol] + H+ [periplasm] + 7 Phenylheptanoic acid [periplasm] => AMP [cytosol] + H+ [cytosol] + Phenyl Heptanoyl CoA Phe C70CoA [cytosol] + Diphosphate [cytosol]
   Genes: k141_93_193 or k141_93_91

94. Acyl CoA dehydrogenase  Phenylheptanoyl CoA
   Flavin adenine dinucleotide oxidized + Phenyl Heptanoyl CoA Phe C70CoA + 2 H+ <=> Flavin adenine dinucleotide reduced + Phenyl hepta 2 enoyl CoA  (cytosol)
   Genes: k141_190_131

95. 3 hydroxyacyl CoA dehydratase  3 hydroxyphenylheptanoyl CoA
   H2O + Phenyl hepta 2 enoyl CoA <=> 3 Hydroxyphenylheptanoyl CoA  (cytosol)
   Genes: k141_168_203 or k141_184_5

96. 3 hydroxyacyl CoA dehydrogenase  3 oxophenyheptanoyl CoA
   3 Hydroxyphenylheptanoyl CoA + Nicotinamide adenine dinucleotide => 3 Oxophenylheptanoyl CoA + H+ + Nicotinamide adenine dinucleotide - reduced  (cytosol)
   Genes: k141_184_5

97. Acetyl CoA C acyltransferase  3 oxophenylheptanoyl CoA
   3 Oxophenylheptanoyl CoA + Coenzyme A => Acetyl-CoA + Phenyl Pentanoyl CoA Phe C50CoA  (cytosol)
   Genes: k141_184_6

98. Fatty acid  CoA ligase  Phenyl octanoate transport via vectoral Co A coupling
   ATP [cytosol] + Coenzyme A [cytosol] + H+ [periplasm] + 8 Phenyloctanoic acid [periplasm] => AMP [cytosol] + H+ [cytosol] + Phenyl Octanoyl CoA Phe C80CoA [cytosol] + Diphosphate [cytosol]
   Genes: k141_93_193 or k141_93_91

99. Fatty acid  CoA ligase  Phenyl nonanoate transport via vectoral Co A coupling
   ATP [cytosol] + Coenzyme A [cytosol] + H+ [periplasm] + 9 Phenylnonanoic acid [periplasm] => AMP [cytosol] + H+ [cytosol] + Phenyl nonanoyl CoA Phe C90CoA [cytosol] + Diphosphate [cytosol]
   Genes: k141_93_193 or k141_93_91

100. Acyl CoA dehydrogenase  Phenylnonanoyl CoA
   Flavin adenine dinucleotide oxidized + Phenyl nonanoyl CoA Phe C90CoA + 2 H+ <=> Flavin adenine dinucleotide reduced + Phenyl nona 2 enoyl CoA  (cytosol)
   Genes: k141_190_131

101. 3 hydroxyacyl CoA dehydratase  3 hydroxyphenylnonanoyl CoA
   H2O + Phenyl nona 2 enoyl CoA <=> 3 Hydroxyphenylnonanoyl CoA  (cytosol)
   Genes: k141_168_203 or k141_184_5

102. 3 hydroxyacyl CoA dehydrogenase  3 oxophenynonanoyl CoA
   3 Hydroxyphenylnonanoyl CoA + Nicotinamide adenine dinucleotide => 3 Oxophenylnonanoyl CoA + H+ + Nicotinamide adenine dinucleotide - reduced  (cytosol)
   Genes: k141_184_5

103. Acetyl CoA C acyltransferase  3 oxophenylnonanoyl CoA
   3 Oxophenylnonanoyl CoA + Coenzyme A => Acetyl-CoA + Phenyl Heptanoyl CoA Phe C70CoA  (cytosol)
   Genes: k141_184_6

104. Fatty acid  CoA ligase  6 acetylthiohexanoate transport via vectoral Co A coupling
   6 acetylthiohexanoic acid [periplasm] + ATP [cytosol] + Coenzyme A [cytosol] + H+ [periplasm] => 6 Acetylthiohexanoyl CoA [cytosol] + AMP [cytosol] + H+ [cytosol] + Diphosphate [cytosol]
   Genes: k141_93_193 or k141_93_91

105. Acyl CoA dehydrogenase  6 acetylthiohexanoyl CoA
   6 Acetylthiohexanoyl CoA + Flavin adenine dinucleotide oxidized + 2 H+ <=> 6 acetylthiohex 2 enoyl CoA + Flavin adenine dinucleotide reduced  (cytosol)
   Genes: k141_190_131

106. 3 hydroxyacyl CoA dehydratase  3 hydroxy 6 acetylthiohexanoyl CoA
   6 acetylthiohex 2 enoyl CoA + H2O <=> 3 Hydroxy 6 acetylthiohexanoyl CoA  (cytosol)
   Genes: k141_168_203 or k141_184_5

107. 3 hydroxyacyl CoA dehydrogenase  3 oxo 6acetylthiohexanoyl CoA
   3 Hydroxy 6 acetylthiohexanoyl CoA + Nicotinamide adenine dinucleotide => 3 Oxo 6 acetylthiohexanoyl CoA + H+ + Nicotinamide adenine dinucleotide - reduced  (cytosol)
   Genes: k141_184_5

108. Acetyl CoA C acyltransferase  3 oxo 6 acetylthiohexanoyl CoA
   3 Oxo 6 acetylthiohexanoyl CoA + Coenzyme A => 4 Acetylthiobutanoyl CoA + Acetyl-CoA  (cytosol)
   Genes: k141_184_6 or k141_96_27

109. Acyl CoA dehydrogenase  4 acetylthiobutanoyl CoA
   4 Acetylthiobutanoyl CoA + Flavin adenine dinucleotide oxidized + 2 H+ <=> 4 acetylthiobut 2 enoyl CoA + Flavin adenine dinucleotide reduced  (cytosol)
   Genes: k141_190_131

110. 3 hydroxyacyl CoA dehydratase  3 hydroxy 4 acetylthiobutanoyl CoA
   4 acetylthiobut 2 enoyl CoA + H2O <=> 3 Hydroxy 4 acetylthiobutanyl CoA  (cytosol)
   Genes: k141_168_203 or k141_184_5

111. 3 hydroxyacyl CoA dehydrogenase  3 oxo  11Z  octadecenyl CoA
   3 hydroxy 11Z octadecenyl CoA + Nicotinamide adenine dinucleotide => 3 oxo 11Z octadecenyl CoA + H+ + Nicotinamide adenine dinucleotide - reduced  (cytosol)
   Genes: k141_184_5

112. Acetyl CoA C acyltransferase  cis hexadec 9 enoyl CoA
   3 oxo 11Z octadecenyl CoA + Coenzyme A => Acetyl-CoA + Hexadecenoyl-CoA (n-C16:1CoA)  (cytosol)
   Genes: k141_184_6 or k141_96_27

113. 3 hydroxyacyl CoA dehydrogenase  3 oxo  9Z  hexadecenyl CoA
   S 3 hydroxy 9Z hexadecenyl CoA + Nicotinamide adenine dinucleotide => 3 oxo 9Z hexadecenyl CoA + H+ + Nicotinamide adenine dinucleotide - reduced  (cytosol)
   Genes: k141_184_5

114. Acetyl CoA C acyltransferase  cis tetradec 7 enoyl CoA
   3 oxo 9Z hexadecenyl CoA + Coenzyme A => Acetyl-CoA + Tetradecenoyl-CoA (n-C14:1CoA)  (cytosol)
   Genes: k141_184_6 or k141_96_27

115. 3 hydroxyacyl CoA dehydrogenase  3 oxo  7Z  tetradecenyl CoA
   S 3 hydroxy 7Z tetradecenyl CoA + Nicotinamide adenine dinucleotide => 3 oxo 7Z tetradecenyl CoA + H+ + Nicotinamide adenine dinucleotide - reduced  (cytosol)
   Genes: k141_184_5

116. Acetyl CoA C acyltransferase  cis dodedec 5 enoyl CoA  C121d5
   3 oxo 7Z tetradecenyl CoA + Coenzyme A => Acetyl-CoA + Cis dodedec 5 enoyl CoA  (cytosol)
   Genes: k141_184_6 or k141_96_27

117. 3 hydroxyacyl CoA dehydrogenase  3 oxo  5Z  dodedecenyl CoA
   S 3 hydroxy 5Z dodedecenyl CoA + Nicotinamide adenine dinucleotide => 3 oxo 5Z dodedecenyl CoA + H+ + Nicotinamide adenine dinucleotide - reduced  (cytosol)
   Genes: k141_184_5

118. Acetyl CoA C acyltransferase  cis dec 3 enoyl CoA  C101d3
   3 oxo 5Z dodedecenyl CoA + Coenzyme A => Acetyl-CoA + 1-decanoyl-CoA  (cytosol)
   Genes: k141_184_6 or k141_96_27

119. Decenyl coa cis trans isomerization  cis dec 3 enoyl CoA
   1-decanoyl-CoA => Trans-Dec-2-enoyl-CoA + H+  (cytosol)
   Genes: k141_184_5

120. 3 hydroxyacyl CoA dehydrogenase  3 oxo  9Z  octadecenyl CoA
   S 3 hydroxy 9Z octadecenyl CoA + Nicotinamide adenine dinucleotide => 3 oxo 9Z octadecenyl CoA + H+ + Nicotinamide adenine dinucleotide - reduced  (cytosol)
   Genes: k141_184_5

121. Acetyl CoA C acyltransferase  cis hexadec 7 enoyl CoA
   3 oxo 9Z octadecenyl CoA + Coenzyme A => Acetyl-CoA + Cis hexadec 7 enoyl CoA  (cytosol)
   Genes: k141_184_6 or k141_96_27

122. 3 hydroxyacyl CoA dehydrogenase  3 oxo  7Z  hexadecenyl CoA
   S 3 hydroxy 7Z hexadecenyl CoA + Nicotinamide adenine dinucleotide => 3 oxo 7Z hexadecenyl CoA + H+ + Nicotinamide adenine dinucleotide - reduced  (cytosol)
   Genes: k141_184_5

123. Acetyl CoA C acyltransferase  cis tetradec 5 enoyl CoA
   3 oxo 7Z hexadecenyl CoA + Coenzyme A => Acetyl-CoA + Cis tetradec 5 enoyl CoATetradecenoyl CoA n C141d5CoA  (cytosol)
   Genes: k141_184_6 or k141_96_27

124. 3 hydroxyacyl CoA dehydrogenase  3 oxo  5Z  tetradecenyl CoA
   3-hydroxy-(5Z)-dodecenoyl-CoA + Nicotinamide adenine dinucleotide => 3 oxo 5Z tetradecenyl CoA + H+ + Nicotinamide adenine dinucleotide - reduced  (cytosol)
   Genes: k141_184_5

125. Acetyl CoA C acyltransferase  cis dodedec 3 enoyl CoA  C121d3
   3 oxo 5Z tetradecenyl CoA + Coenzyme A => Acetyl-CoA + Cis dodedec 3 enoyl CoAdodedecenoyl CoA n C121d3CoA  (cytosol)
   Genes: k141_184_6 or k141_96_27

126. Dodecenyl coa cis trans isomerization  cis dodec 3 enoyl CoA
   Cis dodedec 3 enoyl CoAdodedecenoyl CoA n C121d3CoA => Trans-Dodec-2-enoyl-CoA  (cytosol)
   Genes: k141_184_5

127. 3 hydroxyacyl CoA dehydrogenase  3 oxo  6Z  octadecenyl CoA
   S 3 hydroxy 6Z octadecenyl CoA + Nicotinamide adenine dinucleotide => 3 oxo 6Z octadecenyl CoA + H+ + Nicotinamide adenine dinucleotide - reduced  (cytosol)
   Genes: k141_184_5

128. Acetyl CoA C acyltransferase  cis hexadec 4 enoyl CoA
   3 oxo 6Z octadecenyl CoA + Coenzyme A => Acetyl-CoA + Cis hexadec 4 enoyl CoA  (cytosol)
   Genes: k141_184_6 or k141_96_27

129. 3 hydroxyacyl CoA dehydrogenase  3 oxo  4Z  hexadecenyl CoA
   S 3 hydroxy 4Z hexadecenyl CoA + Nicotinamide adenine dinucleotide => 3 oxo 4Z hexadecenyl CoA + H+ + Nicotinamide adenine dinucleotide - reduced  (cytosol)
   Genes: k141_184_5

130. Acetyl CoA C acyltransferase  cis tetradec 2 enoyl CoA
   3 oxo 4Z hexadecenyl CoA + Coenzyme A => Acetyl-CoA + Cis tetradec 2 enoyl CoATetradecenoyl CoA n C141 2Z CoA  (cytosol)
   Genes: k141_184_6 or k141_96_27

131. Cis trans enoyl CoA isomerase  cis tetradec 2 enoyl CoA
   Cis tetradec 2 enoyl CoATetradecenoyl CoA n C141 2Z CoA <=> Trans-Tetradec-2-enoyl-CoA  (cytosol)

132. 3 hydroxyacyl CoA dehydrogenase  3 oxo  9Z 12Z  octadec dienyl CoA
   S 3 hydroxy 9Z 12Z octadecedienyl CoA + Nicotinamide adenine dinucleotide => 3 oxo 9Z 12Z octadec dienyl CoA + H+ + Nicotinamide adenine dinucleotide - reduced  (cytosol)
   Genes: k141_184_5

133. Acetyl CoA C acyltransferase  cis cis hexadec 7 10 dienoyl CoA
   3 oxo 9Z 12Z octadec dienyl CoA + Coenzyme A => Acetyl-CoA + Cis cis hexadec 7 10 dienoyl CoA  (cytosol)
   Genes: k141_184_6 or k141_96_27

134. 3 hydroxyacyl CoA dehydrogenase  3 oxo  7Z 10Z  hexadec dienyl CoA
   3-hydroxy-(7Z,10Z)-hexadecadienoyl-CoA + Nicotinamide adenine dinucleotide => 3-oxo-(7Z,10Z)-hexadecadienoyl-CoA + H+ + Nicotinamide adenine dinucleotide - reduced  (cytosol)
   Genes: k141_184_5

135. Acetyl CoA C acyltransferase  cis cis tetradec 5 8 dienoyl CoA
   3-oxo-(7Z,10Z)-hexadecadienoyl-CoA + Coenzyme A => Acetyl-CoA + Cis cis tetradec 5 8 dienoyl CoA  (cytosol)
   Genes: k141_184_6 or k141_96_27

136. 3 hydroxyacyl CoA dehydrogenase  3 oxo  5Z 8Z  tetradec dienyl CoA
   S 3 hydroxy 5Z 8Z tetradecedienyl CoA + Nicotinamide adenine dinucleotide => 3 oxo 5Z 8Z tetradec dienyl CoA + H+ + Nicotinamide adenine dinucleotide - reduced  (cytosol)
   Genes: k141_184_5

137. Acetyl CoA C acyltransferase  cis cis dodedec 3 6 dienoyl CoA
   3 oxo 5Z 8Z tetradec dienyl CoA + Coenzyme A => Acetyl-CoA + Cis cis dodedec 3 6 dienoyl CoA  (cytosol)
   Genes: k141_184_6 or k141_96_27

138. Cis trans isomerization  cis trans isomerization  3Z 6Z dodec dienoyl CoA
   Cis cis dodedec 3 6 dienoyl CoA => Trans cis dodedec 2 6 dienoyl CoA  (cytosol)
   Genes: k141_184_5

139. 3 hydroxyacyl CoA dehydrogenase  3 oxo  6Z  dodedecenyl CoA
   S 3 hydroxy 6Z dodedecenyl CoA + Nicotinamide adenine dinucleotide => 3 oxo 6Z dodedecenyl CoA + H+ + Nicotinamide adenine dinucleotide - reduced  (cytosol)
   Genes: k141_184_5

140. Acetyl CoA C acyltransferase  4 cis decenoyl CoA
   3 oxo 6Z dodedecenyl CoA + Coenzyme A => Acetyl-CoA + 4 cis decenoyl CoA  (cytosol)
   Genes: k141_184_6 or k141_96_27

141. 3 hydroxyacyl CoA dehydrogenase  3 oxo  4Z  decenyl CoA
   3 Hydroxy 4Z decenoyl CoA + Nicotinamide adenine dinucleotide => 3 oxo 4Z decenoyl CoA + H+ + Nicotinamide adenine dinucleotide - reduced  (cytosol)
   Genes: k141_184_5

Genes: k141_184_5, k141_123_70, k141_190_131, k141_168_203, k141_203_41, k141_118_127, k141_146_116, k141_93_193, k141_93_370, k141_93_91, k141_146_135, k141_169_16, k141_146_74, k141_93_367, k141_147_5, k141_184_6, k141_96_27

Subsystem: Fatty Acid Metabolism